A KEGG organism pathway
Organism: Listeria monocytogenes CFSAN006122 (Prokaryotes > Bacteria > Bacilli > Listeria)
Derived from the reference map by orthology, which does not show that the pathway is active here.

Reactions
  3-Oxohexanoyl-CoA <=> Butanoyl-CoA + Acetyl-CoA. Acetyl-CoA + Butanoyl-CoA <=> CoA + 3-Oxohexanoyl-CoA (R01177, EC 2.3.1.9). Catalysed by acetyl-CoA C-acetyltransferase: Y193_08635.
  Acetoacetyl-CoA <=> Acetyl-CoA. 2 Acetyl-CoA <=> CoA + Acetoacetyl-CoA (R00238, EC 2.3.1.9). Catalysed by acetyl-CoA C-acetyltransferase: Y193_08635.
  Primary alcohol <=> Aldehyde. Primary alcohol + NAD+ <=> Aldehyde + NADH + H+ (R00623, EC 1.1.1.1). Catalysed by acetaldehyde dehydrogenase / alcohol dehydrogenase: adhE (Y193_07535).

Name of this pathway: Fatty acid degradation - Listeria monocytogenes CFSAN006122
KEGG pathway lmv00071
Class: Metabolism > Lipid metabolism
